One subsystem of 154046.226 (emmamglass/ProbioticsAndWomensHealth), a genome-scale metabolic model of Hungatella hathewayi: 12 reactions and 14 genes.
The model file names no subsystems; reactions are grouped by the subsystem or pathway that their identifiers have in BiGG, VMH, KEGG or MetaCyc, so a group may be only a fragment of its pathway.
The model names genes by KEGG entries, such as gsu:GSU0115. These are probably homologs, not this organism's own genes.

1. NAD-dependent threonine 4-phosphate dehydrogenase, EC 1.1.1.262
   4-(Phosphonooxy)-threonine + NAD <=> 2-Amino-3-oxo-4-phosphonooxybutyrate + NADH + H+  (cytosol)
   Genes: gsu:GSU0115 or rhj:HZY79_12550 or bpdz:BBN53_07405

2. rxn05116
   H+ + 2-Amino-3-oxo-4-phosphonooxybutyrate => 3-Amino-2-oxopropyl phosphate + CO2  (cytosol)
   Genes: gsu:GSU0115 or rhj:HZY79_12550 or bpdz:BBN53_07405

3. 2.7.1.35 (Plastidal), EC 2.7.1.-
   Pyridoxol + ATP <=> Pyridoxine phosphate + ADP + H+  (cytosol)
   Genes: csh:Closa_2115 or cso:CLS_33420

4. 1.4.3.5 (Plastidal)
   O2 + Pyridoxine phosphate => Pyridoxal phosphate + H2O2  (cytosol)
   Genes: avs:AWM76_08425 or elm:ELI_2115

5. Rxnbwi-11.D, EC 2.7.1.35
   Pyridoxal + ATP <=> Pyridoxal phosphate + ADP + H+  (cytosol)
   Genes: csh:Closa_2115 or cso:CLS_33420

6. 2.7.1.35 (Plastidal)
   PM + ATP <=> Pyridoxamine phosphate + ADP + H+  (cytosol)
   Genes: csh:Closa_2115 or cso:CLS_33420

7. 1.4.3.5 (Plastidal)
   H2O + O2 + Pyridoxamine phosphate => NH3 + Pyridoxal phosphate + H2O2  (cytosol)
   Genes: avs:AWM76_08425 or elm:ELI_2115

8. Pyridoxine:oxygen oxidoreductase (deaminating), EC 1.1.3.12, 1.4.3.5
   O2 + Pyridoxol => H2O2 + Pyridoxal  (cytosol)
   Genes: avs:AWM76_08425 or elm:ELI_2115

9. PYRIDOXINE-4-DEHYDROGENASE-RXN, EC 1.1.1.65
   NADP + Pyridoxol <=> NADPH + H+ + Pyridoxal  (cytosol)
   Genes: hau:Haur_0446 or rle:RL3415 or ote:Oter_2191

10. Pyridoxamine:oxygen oxidoreductase (deaminating), EC 1.4.3.5
   PM + H2O + O2 => NH3 + H2O2 + Pyridoxal  (cytosol)
   Genes: avs:AWM76_08425 or elm:ELI_2115

11. O-Phospho-4-hydroxy-L-threonine phospho-lyase (adding water), EC 4.2.3.1
   H2O + 4-(Phosphonooxy)-threonine => 4-Hydroxy-L-threonine + Phosphate  (cytosol)
   Genes: tsl:A3L11_05310 or csh:Closa_0463 or tba:TERMP_02170

12. O-Phospho-4-hydroxy-L-threonine:2-oxoglutarate aminotransferase, EC 2.6.1.52
   4-(Phosphonooxy)-threonine + 2-Oxoglutarate <=> 2-Oxo-3-hydroxy-4-phosphobutanoate + L-Glutamate  (cytosol)
   Genes: csh:Closa_3654

Genes: gsu:GSU0115, rhj:HZY79_12550, bpdz:BBN53_07405, csh:Closa_2115, cso:CLS_33420, avs:AWM76_08425, elm:ELI_2115, hau:Haur_0446, rle:RL3415, ote:Oter_2191, tsl:A3L11_05310, csh:Closa_0463, tba:TERMP_02170, csh:Closa_3654

Subsystem: Vitamin B6 metabolism